One subsystem of LPL_RA2 (Devlin-Moyer/macaw), a genome-scale metabolic model of Lactiplantibacillus plantarum WCFS1: 7 reactions and 5 genes.

reaction | equation | compartment | EC | gene rule | PMID
5-methyltetrahydrofolate:NADP+ oxidoreductase | NADP+ + 5-Methyltetrahydrofolate ⇌ NADPH + H+ + 5,10-Methylenetetrahydrofolate | system | 1.5.1.20 | lp_1374 | -
5,10-methylenetetrahydrofolate:NADP+ oxidoreductase | NADP+ + 5,10-Methylenetetrahydrofolate ⇌ NADPH + 5,10-Methenyltetrahydrofolate | system | 1.5.1.5 | lp_1599 | -
5,10-Methenyltetrahydrofolate 5-hydrolase (decyclizing) | H2O + 5,10-Methenyltetrahydrofolate ⇌ H+ + 10-Formyltetrahydrofolate | system | 3.5.4.9 | lp_1599 | -
Formate:tetrahydrofolate ligase (ADP-forming) | ATP + Formate + Tetrahydrofolate ⇌ ADP + Orthophosphate + 10-Formyltetrahydrofolate | system | 6.3.4.3 | lp_1779 | -
10-Formyltetrahydrofolate:L-methionyl-tRNA N-formyltransferase | 10-Formyltetrahydrofolate + L-Methionyl-tRNA ⇌ Tetrahydrofolate + N-Formylmethionyl-tRNA | system | 2.1.2.9 | lp_1616 | -
rxn03005 | H2O + 5,10-Methenyltetrahydrofolate + 5'-Phosphoribosylglycinamide ⇌ Tetrahydrofolate + 5'-Phosphoribosyl-N-formylglycinamide | system | 2.1.2.2 | lp_2721 | -
5-methyltetrahydrofolate:NAD+ oxidoreductase | NAD+ + 5-Methyltetrahydrofolate ⇌ NADH + H+ + 5,10-Methylenetetrahydrofolate | system | 1.5.1.20 | lp_1374 | -

Genes: lp_1779, lp_1599, lp_1374, lp_1616, lp_2721

Subsystem: One carbon pool by folate